Path2Models BMID000000140386: Nitrotoluene degradation
Organism: Deinococcus deserti (strain VCD115 / DSM 17065 / LMG 22923)
3 reactions and 1 gene.
The model assigns no subsystems; reactions are grouped by the KEGG pathway of their KEGG reaction, so a group may be only a fragment of its pathway. Arrows are two-way because the pipeline did not curate directions.

reaction | equation | compartment | EC | gene rule | PMID
R08042 | H2O + 2-hydroxylamino-4,6-dinitrotoluene + 2 NAD(+) <=> 2 H(+) + 2 NADH(2-) + 2,4,6-trinitrotoluene | intracellular | 1.-.-.- | Deide_06200 | -
R08017 | 2 H(+) + 2 NADH(2-) + 2,4,6-trinitrotoluene <=> 4-hydroxylamino-2,6-dinitrotoluene + H2O + 2 NAD(+) | intracellular | 1.-.-.- | Deide_06200 | -
R08014 | 2 H(+) + 2,4,6-trinitrotoluene + 2 NADPH <=> 4-hydroxylamino-2,6-dinitrotoluene + H2O + 2 NADP(+) | intracellular | 1.-.-.-, 1.7.1.- | Deide_06200 | -